Cysteine Metabolism in an organism or community that the file does not name
Subsystem of iEC1364_W_p_coumarate (ivanmm25/FLYCOP_tools), a genome-scale metabolic model of an organism or community that the file does not name. It holds 13 reactions and 25 genes.
The model file names no subsystems; reactions are grouped by the subsystem or pathway that their identifiers have in BiGG, VMH, KEGG or MetaCyc, so a group may be only a fragment of its pathway.

1. Alanyl aminopeptidase (cys-gly), EC 3.4.11.1, 3.4.11.2, 3.4.11.23
   H2O + Cys Gly => Glycine + L-Cysteine  (cytosol)
   Genes: ECW_m0351 or ECW_m1042 or ECW_m4620 or ECW_m2749

2. Cysteine Desulfhydrase, EC 4.4.1.1, 4.4.1.28, 4.4.1.8
   H2O + L-Cysteine => Ammonium + Pyruvate + Hydrogen sulfide  (cytosol)
   Genes: ECW_m4007 or ECW_m3279

3. Cysteine synthase, EC 2.5.1.47, 2.5.1.65
   O-Acetyl-L-serine + Hydrogen sulfide => L-Cysteine + H+ + Acetate  (cytosol)
   Genes: ECW_m2643 or ECW_m2649

4. L-cysteine sulfinic acid desulfurase, EC 4.1.1.12, 4.4.1.1
   2 H+ + 3-Sulfino-L-alanine => L-Alanine + Sulfur dioxide  (cytosol)
   Genes: ECW_m3021

5. D-cysteine desulfhydrase, EC 4.4.1.15
   H2O + D-Cysteine => Ammonium + Pyruvate + Hydrogen sulfide  (cytosol)
   Genes: ECW_m2093

6. 3-mercaptopyruvate sulfurtransferase, EC 2.8.1.2
   Hydrogen cyanide + Mercaptopyruvate => H+ + Pyruvate + Thiocyanate  (cytosol)
   Genes: ECW_m2746

7. Sulfate adenyltransferase, EC 2.7.7.4
   H2O + Sulfate + ATP + GTP => Phosphate + Diphosphate + Adenosine 5'-phosphosulfate + GDP  (cytosol)
   Genes: ECW_m2957 and ECW_m2958

8. Adenylyl-sulfate kinase, EC 2.7.1.25
   ATP + Adenosine 5'-phosphosulfate => ADP + H+ + 3'-Phosphoadenylyl sulfate  (cytosol)
   Genes: ECW_m2956

9. Phosphoadenylyl-sulfate reductase (thioredoxin), EC 1.8.4.8
   3'-Phosphoadenylyl sulfate + Reduced thioredoxin => 2 H+ + Adenosine 3',5'-bisphosphate + Oxidized thioredoxin + Sulfite  (cytosol)
   Genes: (ECW_m2970 and ECW_m2811) or (ECW_m2970 and ECW_m4079)

10. 3',5'-bisphosphate nucleotidase, EC 3.1.3.7, 3.1.3.97
   H2O + Adenosine 3',5'-bisphosphate => Phosphate + AMP  (cytosol)
   Genes: ECW_m4578

11. Sulfite reductase (NADPH2), EC 1.8.1.2
   5 H+ + 3 NADPH + Sulfite => 3 H2O + 3 NADP+ + Hydrogen sulfide  (cytosol)
   Genes: ECW_m2971 and ECW_m2972

12. Phosphoadenylyl-sulfate reductase (glutaredoxin), EC 1.8.4.8
   3'-Phosphoadenylyl sulfate + Glutaredoxin (reduced) => 2 H+ + Adenosine 3',5'-bisphosphate + Sulfite + Glutaredoxin (oxidized)  (cytosol)
   Genes: (ECW_m2970 and ECW_m0957) or (ECW_m2970 and ECW_m1171) or (ECW_m2970 and ECW_m1821) or (ECW_m2970 and ECW_m3889)

13. Serine O-acetyltransferase, EC 2.3.1.30
   L-Serine + Acetyl-CoA <=> CoA + O-Acetyl-L-serine  (cytosol)
   Genes: ECW_m3886

Genes: ECW_m2956, ECW_m0351, ECW_m1042, ECW_m4620, ECW_m2749, ECW_m4578, ECW_m2643, ECW_m2649, ECW_m3021, ECW_m2093, ECW_m4007, ECW_m3279, ECW_m2746, ECW_m2970, ECW_m2811, ECW_m4079, ECW_m0957, ECW_m1171, ECW_m1821, ECW_m3889, ECW_m2957, ECW_m2958, ECW_m3886, ECW_m2971, ECW_m2972